One subsystem of Empty model structure (qLSLab/integrate), a genome-scale metabolic model of an organism or community that the file does not name: 4 reactions and 7 genes.
The model file names no subsystems; reactions are grouped by the subsystem or pathway that their identifiers have in BiGG, VMH, KEGG or MetaCyc, so a group may be only a fragment of its pathway.

reaction | equation | compartment | EC | gene rule | PMID
GPcit | 2 GSHc + H2O2c → GSSGc + 2 H2Oc | cytosol | 1.11.1.9 | G_ENSG00000117450 or G_ENSG00000167468 or G_ENSG00000167815 or G_ENSG00000176153 or G_ENSG00000233276 | -
cGSRnadh | GSSGc + Hc + NADHc → 2 GSHc + NADc | cytosol | 1.8.1.7 | G_ENSG00000104687 | -
GPmit | 2 GSHm + H2O2m → GSSGm + 2 H2Om | mitochondrium | 1.11.1.9 | G_ENSG00000165672 or G_ENSG00000167468 or G_ENSG00000233276 | -
mGSRnadh | GSSGm + Hm + NADHm → 2 GSHm + NADm | mitochondrium | 1.8.1.7 | G_ENSG00000104687 | -

Genes: G_ENSG00000117450, G_ENSG00000167468, G_ENSG00000167815, G_ENSG00000176153, G_ENSG00000233276, G_ENSG00000165672, G_ENSG00000104687

Subsystem: Glutathione metabolism